One subsystem of 342451.11 (emmamglass/PATHGENN), a genome-scale metabolic model of Staphylococcus saprophyticus subsp. saprophyticus ATCC 15305 = NCTC 7292: 83 reactions and 82 genes.
The model file names no subsystems; reactions are grouped by the subsystem or pathway that their identifiers have in BiGG, VMH, KEGG or MetaCyc, so a group may be only a fragment of its pathway.
Identifiers like ssp:SSP0684 are KEGG genes, often of other species, which seem to stand in for this genome's matching genes.

1. Adenylokinase, EC 2.7.4.3
   AMP + ATP + H+ <-> 2 ADP  (cytosol)
   Genes: ssp:SSP0684

2. Glutamine Ribosylpyrophosphate 5-Phosphate Amidotransferase, EC 2.4.2.14
   H2O + L-Glutamine + PRPP -> 5-Phosphoribosylamine + PPi + L-Glutamate + H+  (cytosol)
   Genes: ssp:SSP1720

3. Phosphoribosylglycinamide Synthetase, EC 6.3.4.13
   ATP + Glycine + 5-Phosphoribosylamine -> GAR + ADP + Phosphate + H+  (cytosol)
   Genes: ssp:SSP1716

4. Phosphoribosylglycinamide Formyltransferase, EC 2.1.2.2
   10-Formyltetrahydrofolate + GAR <-> H+ + Tetrahydrofolate + N-Formyl-GAR  (cytosol)
   Genes: ssp:SSP1718

5. 10-Formyltetrahydrofolate:5'-phosphoribosyl-5-amino-4-, EC 2.1.2.3
   AICAR + 10-Formyltetrahydrofolate <-> FAICAR + Tetrahydrofolate  (cytosol)
   Genes: ssp:SSP1717

6. IMP 1,2-hydrolase (decyclizing), EC 2.1.2.3, 3.5.4.10
   FAICAR -> IMP + H2O  (cytosol)
   Genes: ssp:SSP1717

7. 5'-AMP nucleotidase, EC 3.1.3.5, 3.1.3.99
   H2O + IMP <-> Phosphate + Inosine  (cytosol)
   Genes: ppol:X809_07520 or sdp:NCTC12225_02140 or bana:BARAN1_0251 or pta:HPL003_15230 or nmk:CHR53_23625 or bpus:UP12_04735 or hyz:AXW84_04670 or asan:AWM72_03730

8. Adenosine Deaminase, EC 3.5.4.4
   Adenosine + H2O + H+ <-> Inosine + NH3  (cytosol)
   Genes: ssp:SSP2398

9. Inosinase, EC 3.2.2.1, 3.2.2.2
   H2O + Inosine <-> HYXN + beta-D-Ribofuranose  (cytosol)
   Genes: sje:AAV35_000745 or ppe:PEPE_0161 or ssp:SSP0210

10. Inosine:Phosphate Alpha-D-Ribosyltransferase, EC 2.4.2.1, 2.4.2.15
   HYXN + Ribose 1-phosphate -> Phosphate + Inosine  (cytosol)
   Genes: ssp:SSP0746

11. Deoxyinosine:orthophosphate ribosyltransferase, EC 2.4.2.1, 2.4.2.4
   HYXN + deoxyribose-1-phosphate -> Phosphate + Deoxyinosine  (cytosol)
   Genes: ssp:SSP0746

12. Deoxyadenosine Aminohydrolase, EC 3.5.4.4
   Deoxyadenosine + H2O + H+ <-> Deoxyinosine + NH3  (cytosol)
   Genes: ssp:SSP2398

13. Hypoxanthine Phosphoribosyltransferase, EC 2.4.2.8
   PRPP + HYXN -> PPi + H+ + IMP  (cytosol)
   Genes: ssp:SSP2246

14. IMP dehydrogenase, EC 1.1.1.205
   H2O + NAD + IMP <-> NADH + H+ + XMP  (cytosol)
   Genes: ssp:SSP2323 or mok:Metok_0839

15. Xanthosine 5'-Phosphate Phosphohydrolase, EC 3.1.3.5
   H2O + XMP -> Xanthosine + Phosphate  (cytosol)
   Genes: ppol:X809_07520 or sdp:NCTC12225_02140 or bana:BARAN1_0251 or pta:HPL003_15230 or nmk:CHR53_23625 or bpus:UP12_04735 or hyz:AXW84_04670 or asan:AWM72_03730

16. RXN0-363, EC 3.2.2.1, 3.2.2.8
   H2O + Xanthosine <-> D-Ribose + XAN  (cytosol)
   Genes: sje:AAV35_000745 or ppe:PEPE_0161 or ssp:SSP0210

17. Xmp:Pyrophosphate Phosphoribosyltransferase, EC 2.4.2.22, 2.4.2.8
   PRPP + XAN -> XMP + PPi + H+  (cytosol)
   Genes: ssp:SSP2325 or lsl:LSL_1309 or ssp:SSP2246

18. Gmp Synthetase, EC 6.3.4.1, 6.3.5.2
   ATP + NH3 + XMP -> PPi + AMP + 3 H+ + GMP  (cytosol)
   Genes: lsz:JCM16776_0247 or ssp:SSP2322

19. 5'-AMP nucleotidase, EC 3.1.3.5
   H2O + GMP <-> Guanosine + Phosphate  (cytosol)
   Genes: ppol:X809_07520 or sdp:NCTC12225_02140 or bana:BARAN1_0251 or pta:HPL003_15230 or nmk:CHR53_23625 or bpus:UP12_04735 or hyz:AXW84_04670 or asan:AWM72_03730

20. Guanosine ribohydrolase, EC 3.2.2.1
   H2O + Guanosine <-> Guanine + beta-D-Ribofuranose  (cytosol)
   Genes: sje:AAV35_000745 or ppe:PEPE_0161 or ssp:SSP0210

21. Diphosphate 5-Phospho-Alpha-D-Ribosyltransferase, EC 2.4.2.22, 2.4.2.7, 2.4.2.8
   Guanine + PRPP -> GMP + PPi + H+  (cytosol)
   Genes: ssp:SSP2325 or lsl:LSL_1309 or ssp:SSP1124 or ssp:SSP2246 or syf:Synpcc7942_2454

22. Guanylate Kinase, EC 2.7.4.8
   ATP + H+ + GMP <-> ADP + GDP  (cytosol)
   Genes: ssp:SSP1562

23. Inosine-5'-Phosphate:Nadp+ Oxidoreductase (Aminating), EC 1.6.6.8, 1.7.1.7
   NADPH + 2 H+ + GMP -> NADP + NH3 + IMP  (cytosol)
   Genes: ssp:SSP1420

24. ADENYLOSUCCINATE-SYNTHASE-RXN, EC 6.3.4.4
   GTP + L-Aspartate + IMP -> Phosphate + GDP + 2 H+ + Adenylosuccinate  (cytosol)
   Genes: ssp:SSP0017

25. 6-N-(1,2-dicarboxyethyl)AMP AMP-lyase, EC 4.3.2.2
   Adenylosuccinate <-> AMP + Fumarate  (cytosol)
   Genes: ssp:SSP0882

26. 6-N-(1,2-Dicarboxyethyl)Amp Amp-Lyase, EC 4.3.2.2
   SAICAR <-> Fumarate + AICAR  (cytosol)
   Genes: ssp:SSP0882

27. Deoxyguanosine:orthophosphate ribosyltransferase, EC 2.4.2.1, 2.4.2.4
   Guanine + deoxyribose-1-phosphate -> Phosphate + Deoxyguanosine  (cytosol)
   Genes: ssp:SSP0746

28. ATP:deoxyguanosine 5'-phosphotransferase, EC 2.7.1.113
   Deoxyguanosine + ATP <-> dGMP + ADP + H+  (cytosol)
   Genes: ssp:SSP2157

29. 2'-Deoxyguanosine 5'-monophosphate phosphohydrolase, EC 3.1.3.5
   H2O + dGMP -> Phosphate + Deoxyguanosine  (cytosol)
   Genes: ppol:X809_07520 or sdp:NCTC12225_02140 or bana:BARAN1_0251 or pmq:PM3016_1606 or pta:HPL003_15230 or nmk:CHR53_23625 or bpus:UP12_04735 or hyz:AXW84_04670 or asan:AWM72_03730

30. dGTP triphosphohydrolase, EC 3.1.5.1
   H2O + dGTP <-> Deoxyguanosine + H+ + Triphosphate  (cytosol)
   Genes: crs:FQB35_08135

31. Dgmp Phosphotransferase, EC 2.7.4.12, 2.7.4.8
   ATP + H+ + dGMP <-> ADP + dGDP  (cytosol)
   Genes: ssp:SSP1562

32. dATP:pyruvate O2-phosphotransferase, EC 2.7.1.40
   Phosphoenolpyruvate + H+ + dGDP <-> Pyruvate + dGTP  (cytosol)
   Genes: ssp:SSP1069

33. GTP:pyruvate 2-O-phosphotransferase, EC 2.7.1.40
   GDP + Phosphoenolpyruvate + H+ <-> Pyruvate + GTP  (cytosol)
   Genes: ssp:SSP1069

34. dATP:pyruvate 2-O-phosphotransferase, EC 2.7.1.40
   Phosphoenolpyruvate + H+ + dADP <-> Pyruvate + dATP  (cytosol)
   Genes: ssp:SSP1069

35. Dadp Phosphotransferase, EC 2.7.4.6
   ATP + dADP <-> ADP + dATP  (cytosol)
   Genes: ssp:SSP1277

36. Dgdp Phosphotransferase, EC 2.7.4.6
   ATP + dGDP <-> ADP + dGTP  (cytosol)
   Genes: ssp:SSP1277

37. 2'-Deoxyguanosine 5'-triphosphate diphosphohydrolase, EC 3.6.1.-, 3.6.1.19
   H2O + dGTP -> PPi + 2 H+ + dGMP  (cytosol)
   Genes: ssp:SSP1644

38. 2'-Deoxyguanosine 5'-diphosphate:oxidized-thioredoxin, EC 1.17.4.1
   GDP + trdrd <-> H2O + dGDP + trdox  (cytosol)
   Genes: pzi:CWO85_01355 or ssp:SSP1986 or ssp:SSP1985

39. 2'-Deoxyadenosine 5'-diphosphate:oxidized-thioredoxin, EC 1.17.4.1
   ADP + trdrd <-> H2O + dADP + trdox  (cytosol)
   Genes: pzi:CWO85_01355 or ssp:SSP1986 or ssp:SSP1985

40. Atp:Damp Phosphotransferase, EC 2.7.4.11, 2.7.4.3
   dAMP + ATP + H+ <-> dADP + ADP  (cytosol)
   Genes: ssp:SSP0684

41. Purine Nucleoside Phosphorylase, EC 2.4.2.1, 2.4.2.15
   Guanine + Ribose 1-phosphate -> Phosphate + Guanosine  (cytosol)
   Genes: ssp:SSP0746

42. N-Ribosyladenine Ribohydrolase, EC 3.2.2.1, 3.2.2.7
   H2O + Adenosine <-> Adenine + beta-D-Ribofuranose  (cytosol)
   Genes: sje:AAV35_000745 or ppe:PEPE_0161 or ssp:SSP0210

43. ADENPRIBOSYLTRAN-RXN, EC 2.4.2.7, 2.4.2.8
   PRPP + Adenine -> PPi + AMP + H+  (cytosol)
   Genes: ssp:SSP1124 or ssp:SSP2246 or syf:Synpcc7942_2454

44. Purine Nucleoside Phosphorylase, EC 2.4.2.1
   Phosphate + Adenosine <-> Adenine + Ribose 1-phosphate  (cytosol)
   Genes: ssp:SSP0746

45. Deoxyadenosine:orthophosphate ribosyltransferase, EC 2.4.2.1
   Adenine + deoxyribose-1-phosphate -> Phosphate + Deoxyadenosine  (cytosol)
   Genes: ssp:SSP0746

46. ATP:deoxyadenosine 5'-phosphotransferase, EC 2.7.1.76
   ATP + Deoxyadenosine <-> ADP + H+ + dAMP  (cytosol)
   Genes: ssp:SSP2158

47. 2'-Deoxyadenosine 5'-monophosphate phosphohydrolase, EC 3.1.3.5
   H2O + dAMP -> Phosphate + Deoxyadenosine  (cytosol)
   Genes: ppol:X809_07520 or sdp:NCTC12225_02140 or bana:BARAN1_0251 or pmq:PM3016_1606 or pta:HPL003_15230 or nmk:CHR53_23625 or bpus:UP12_04735 or hyz:AXW84_04670 or asan:AWM72_03730

48. Xanthosine:Orthophosphate Ribosyltransferase, EC 2.4.2.-, 2.4.2.1
   XAN + Ribose 1-phosphate -> Phosphate + Xanthosine  (cytosol)
   Genes: ssp:SSP0746

49. GMP synthase, EC 6.3.5.2
   H2O + ATP + L-Glutamine + XMP -> PPi + AMP + L-Glutamate + 3 H+ + GMP  (cytosol)
   Genes: lsz:JCM16776_0247 or ssp:SSP2322

50. Phosphoribosylformylglycinamidine Synthase, EC 6.3.5.3
   N-Formyl-GAR + H2O + ATP + L-Glutamine -> ADP + Phosphate + L-Glutamate + H+ + 5'-Phosphoribosylformylglycinamidine  (cytosol)
   Genes: sll:SLITO_v1c09680 or taci:TDSAC_1210

51. Phosphoribosylformylglycinamidine Cyclo-Ligase, EC 6.3.3.1
   5'-Phosphoribosylformylglycinamidine + ATP <-> ADP + Phosphate + H+ + AIR  (cytosol)
   Genes: bpro:PMF13cell1_05378 or clt:CM240_2724 or ssp:SSP1719

52. 5-Amino-1-(5-Phospho-D-Ribosyl)Imidazole:Carbon-Dioxide Ligase (Adp-Forming), EC 6.3.4.18
   AIR + ATP + H2CO3 -> 5-phosphoribosyl-5-carboxyaminoimidazole + ADP + Phosphate + 2 H+  (cytosol)
   Genes: ssp:SSP1725

53. Adenylate Cyclase, Nucleus, EC 4.6.1.1
   ATP -> cAMP + PPi + H+  (cytosol)
   Genes: lfs:HFV01_24045 or aba:Acid345_2395 or arp:NIES39_E02730 or lbo:LBWT_16550 or sok:D0B54_20820 or ter:Tery_3412

54. Adenosine 3',5'-Phosphate 5'-Nucleotidohydrolase, Nucleus, EC 3.1.4.17, 3.1.4.53
   H2O + cAMP -> AMP + H+  (cytosol)
   Genes: ccoh:SAMEA4530647_0482

55. Guanylate Cyclase, Nucleus, EC 4.6.1.1, 4.6.1.2
   GTP -> cGMP + PPi + H+  (cytosol)
   Genes: lfs:HFV01_24045 or aba:Acid345_2395 or arp:NIES39_E02730 or lbo:LBWT_16550 or sok:D0B54_20820 or ter:Tery_3412

56. 5'-Nucleotidase, EC 3.1.3.5
   H2O + AMP -> Phosphate + Adenosine  (cytosol)
   Genes: ppol:X809_07520 or sdp:NCTC12225_02140 or bana:BARAN1_0251 or pta:HPL003_15230 or nmk:CHR53_23625 or bpus:UP12_04735 or hyz:AXW84_04670 or asan:AWM72_03730

57. ADENOSINE-KINASE-RXN, EC 2.7.1.20, 2.7.1.74
   ATP + Adenosine -> ADP + AMP + H+  (cytosol)
   Genes: ssp:SSP2158

58. Adp-Ribose Pyrophosphatase, EC 3.6.1.-, 3.6.1.13, 3.6.1.21
   ADPribose + H2O -> AMP + 2 H+ + ribose-5-phosphate  (cytosol)
   Genes: play:DNR44_010900 or ssp:SSP1253

59. Gtp Diphosphokinase, EC 2.7.6.5
   ATP + GTP <-> AMP + 2 H+ + Guanosine 5'-triphosphate,3'-diphosphate  (cytosol)
   Genes: ssp:SSP1125 or ssp:SSP0407 or sxy:BE24_02375

60. Guanosine-5'-Triphosphate,3'-Diphosphate Pyrophosphatase, EC 3.6.1.11, 3.6.1.40
   Guanosine 5'-triphosphate,3'-diphosphate + H2O -> Guanosine 3',5'-bis(diphosphate) + Phosphate + H+  (cytosol)
   Genes: tav:G4V39_10830 or ssp:SSP0434

61. Guanosine-3',5'-bis(diphosphate) 3'-pyrophosphohydrolase, EC 3.1.7.2
   H2O + Guanosine 3',5'-bis(diphosphate) -> PPi + GDP  (cytosol)
   Genes: ssp:SSP1125

62. Sulfate Adenylyltransferase, EC 2.7.7.4
   APS + PPi -> Sulfate + ATP  (cytosol)
   Genes: fer:FNB15_04195 or aeh:Mlg_1260 or ssp:SSP2402 or pmob:HG718_01310 or gak:X907_2153 or aoz:HUE56_19560 or gur:Gura_3828

63. Adenylylsulfate Kinase, EC 2.7.1.25
   ATP + APS <-> 3-phosphoadenylylsulfate + ADP + H+  (cytosol)
   Genes: fer:FNB15_04195 or ssp:SSP2401 or pmob:HG718_01310 or gak:X907_2153 or aoz:HUE56_19560 or gur:Gura_3828

64. APS:ATP adenylyltransferase, EC 2.7.7.53
   ATP + APS -> AppppA + Sulfate + H+  (cytosol)
   Genes: mmal:CKJ54_13250

65. ADP:ATP adenylyltransferase, EC 2.7.7.53
   ATP + ADP -> Phosphate + H+ + AppppA  (cytosol)
   Genes: mmal:CKJ54_13250

66. 3.6.4.9-RXN, EC 3.6.1.15, 3.6.1.3, 3.6.1.5
   H2O + ATP -> ADP + Phosphate + H+  (cytosol)
   Genes: phar:NCTC13077_00022 or aaxa:NCTC10138_00241 or ccb:Clocel_1523 or ssp:SSP0297 or hsd:SD1D_2346 or cug:C1N91_03625

67. 2',3'-Cyclic GMP 3'-nucleotidohydrolase, EC 3.1.4.16
   2',3'-Cyclic GMP + H2O <-> Gp + H+  (cytosol)
   Genes: ssp:SSP1761 or ssif:AL483_08670 or nmk:CHR53_23625 or asan:AWM72_03730

68. 3'-nucleotidase (GMP), EC 3.1.3.6
   H2O + Gp -> Phosphate + Guanosine  (cytosol)
   Genes: ssp:SSP1761 or ssif:AL483_08670 or nmk:CHR53_23625 or asan:AWM72_03730

69. 2',3'-Cyclic AMP 3'-nucleotidohydrolase, EC 3.1.4.16
   2',3'-Cyclic AMP + H2O <-> 3'-AMP + H+  (cytosol)
   Genes: ssp:SSP1761 or ssif:AL483_08670 or nmk:CHR53_23625 or asan:AWM72_03730

70. 3'-Adenosine monophosphate phosphohydrolase, EC 3.1.3.6
   H2O + 3'-AMP -> Phosphate + Adenosine  (cytosol)
   Genes: ssp:SSP1761 or ssif:AL483_08670 or nmk:CHR53_23625 or asan:AWM72_03730

71. ATP:IDP phosphotransferase, EC 2.7.4.6
   ATP + IDP <-> ADP + ITP  (cytosol)
   Genes: ssp:SSP1277

72. Inosine 5'-triphosphate pyrophosphohydrolase, EC 3.6.1.-, 3.6.1.19, 3.6.1.8
   H2O + ITP -> PPi + 2 H+ + IMP  (cytosol)
   Genes: ssp:SSP1644 or cug:C1N91_03625

73. ATP:ADP phosphatransferase
   ->
   Genes: ssp:SSP1277 Closed in the default model.

74. Gdp Phosphotransferase, EC 2.7.4.6
   ATP + GDP <-> ADP + GTP  (cytosol)
   Genes: ssp:SSP1277

75. Atp:Didp Phosphotransferase, EC 2.7.4.6
   dIDP + ATP <-> dITP + ADP  (cytosol)
   Genes: ssp:SSP1277

76. 2'-Deoxyinosine-5'-triphosphate pyrophosphohydrolase, EC 3.6.1.-, 3.6.1.19
   H2O + dITP -> dIMP + PPi + 2 H+  (cytosol)
   Genes: ssp:SSP1644

77. 1-(5'-Phosphoribosyl)-5-Amino-4-Imidazolecarboxamide:Pyrophosphate Phosphoribosyltransferase, EC 2.4.2.7
   5-Amino-4-imidazolecarboxyamide + PRPP -> AICAR + PPi + H+  (cytosol)
   Genes: ssp:SSP1124 or syf:Synpcc7942_2454

78. XTP pyrophosphohydrolase, EC 3.6.1.-, 3.6.1.19, 3.6.1.66
   XTP + H2O -> PPi + 2 H+ + XMP  (cytosol)
   Genes: ssp:SSP1644

79. GTP diphosphohydrolase (diphosphate-forming), EC 3.6.1.19, 3.6.1.8
   H2O + GTP -> PPi + 2 H+ + GMP  (cytosol)
   Genes: ssp:SSP1644 or cug:C1N91_03625

80. Phosphoribosylaminoimidazole-Succinocarboxamide Synthetase, EC 6.3.2.6
   5'-Phosphoribosyl-4-carboxy-5-aminoimidazole + ATP + L-Aspartate -> SAICAR + ADP + Phosphate + 2 H+  (cytosol)
   Genes: ssp:SSP1724

81. ATP Pyrophosphatase, EC 3.6.1.8
   H2O + ATP -> PPi + AMP + 2 H+  (cytosol)
   Genes: cug:C1N91_03625

82. 5-carboxyamino-1-(5-phospho-D-ribosyl)imidazole carboxymutase, EC 5.4.99.18
   5'-Phosphoribosyl-4-carboxy-5-aminoimidazole -> H+ + 5-phosphoribosyl-5-carboxyaminoimidazole  (cytosol)
   Genes: ssp:SSP1726 or pmuc:ING2E5A_1192

83. Urate,Nadh:Oxygen Oxidoreductase (5-Hydroxyisourate Forming), EC 1.14.13.113
   Urate + NADH + O2 + H+ -> 5-Hydroxyisourate + H2O + NAD  (cytosol)
   Genes: rst:ATY39_11355

Genes: ssp:SSP0684, ssp:SSP2325, lsl:LSL_1309, ssp:SSP2246, ssp:SSP1124, syf:Synpcc7942_2454, ssp:SSP1720, ssp:SSP2398, ssp:SSP1725, bpro:PMF13cell1_05378, clt:CM240_2724, ssp:SSP1719, ssp:SSP1717, lfs:HFV01_24045, aba:Acid345_2395, arp:NIES39_E02730, lbo:LBWT_16550, sok:D0B54_20820, ter:Tery_3412, ssp:SSP2157, ppol:X809_07520, sdp:NCTC12225_02140, bana:BARAN1_0251, pta:HPL003_15230, nmk:CHR53_23625, bpus:UP12_04735, hyz:AXW84_04670, asan:AWM72_03730, pmq:PM3016_1606, play:DNR44_010900, ssp:SSP1253, tav:G4V39_10830, ssp:SSP0434, sll:SLITO_v1c09680, taci:TDSAC_1210, ssp:SSP1125, ssp:SSP0407, sxy:BE24_02375, ssp:SSP2323, mok:Metok_0839, fer:FNB15_04195, aeh:Mlg_1260, ssp:SSP2402, pmob:HG718_01310, gak:X907_2153, aoz:HUE56_19560, gur:Gura_3828, ssp:SSP2401, sje:AAV35_000745, ppe:PEPE_0161, ssp:SSP0210, ssp:SSP1716, mmal:CKJ54_13250, phar:NCTC13077_00022, aaxa:NCTC10138_00241, ccb:Clocel_1523, ssp:SSP0297, hsd:SD1D_2346, cug:C1N91_03625, ssp:SSP1761, ssif:AL483_08670, ssp:SSP1069, ssp:SSP1562, lsz:JCM16776_0247, ssp:SSP2322, pzi:CWO85_01355, ssp:SSP1986, ssp:SSP1985, ssp:SSP1277, ccoh:SAMEA4530647_0482, ssp:SSP0746, ssp:SSP1644, ssp:SSP2158, ssp:SSP1724, ssp:SSP0882, ssp:SSP1726, pmuc:ING2E5A_1192, ssp:SSP0017, ssp:SSP1718, ssp:SSP1420, rst:ATY39_11355, crs:FQB35_08135

Subsystem: Purine metabolism